Reactions with no subsystem in Streptococcus thermophilus (part 2 of 2)
Subsystem of KBase model GCF_001514435.1, a genome-scale metabolic model of Streptococcus thermophilus. It holds 222 reactions and 167 genes.

107. 8-methyl-trans-dec-2-enoyl-ACP:NAD+ oxidoreductase (A-specific), EC 1.3.1.0
   NADH + H+ + 8-methyl-trans-dec-2-enoyl-ACP -> NAD + 8-methyl-decanoyl-ACP  (cytosol)

108. 8-methyl-decanoyl-ACP:malonyl-[acyl-carrier-protein] C-acyltransferase (decarboxylating), EC 2.3.1.0
   Malonyl-acyl-carrierprotein- + 8-methyl-decanoyl-ACP -> CO2 + ACP + 10-methyl-3-oxo-dodecanoyl-ACP  (cytosol)
   Genes: AVT04_RS02910 and AVT04_RS02935

109. 10-methyl-3-oxo-dodecanoyl-ACP:NADP+ oxidoreductase, EC 1.1.1.0
   NADPH + H+ + 10-methyl-3-oxo-dodecanoyl-ACP <-> NADP + 10-methyl-3-hydroxy-dodecanoyl-ACP  (cytosol)
   Genes: AVT04_RS02915

110. 10-methyl-3-hydroxy-dodecanoyl-ACP hydro-lyase, EC 4.2.1.0
   10-methyl-3-hydroxy-dodecanoyl-ACP -> H2O + 10-methyl-trans-dodec-2-enoyl-ACP  (cytosol)

111. 10-methyl-trans-dodec-2-enoyl-ACP:NAD+ oxidoreductase (A-specific), EC 1.3.1.0
   NADH + H+ + 10-methyl-trans-dodec-2-enoyl-ACP -> NAD + 10-methyl-dodecanoyl-ACP  (cytosol)

112. 10-methyl-dodecanoyl-ACP:malonyl-[acyl-carrier-protein] C-acyltransferase (decarboxylating), EC 2.3.1.0
   Malonyl-acyl-carrierprotein- + 10-methyl-dodecanoyl-ACP -> CO2 + ACP + 12-methyl-3-oxo-tetra-decanoyl-ACP  (cytosol)
   Genes: AVT04_RS02910 and AVT04_RS02935

113. 12-methyl-3-oxo-tetra-decanoyl-ACP:NADP+ oxidoreductase, EC 1.1.1.0
   NADPH + H+ + 12-methyl-3-oxo-tetra-decanoyl-ACP <-> NADP + 12-methyl-3-hydroxy-tetra-decanoyl-ACP  (cytosol)
   Genes: AVT04_RS02915

114. 12-methyl-3-hydroxy-tetra-decanoyl-ACP hydro-lyase, EC 4.2.1.0
   12-methyl-3-hydroxy-tetra-decanoyl-ACP -> H2O + 12-methyl-trans-tetra-dec-2-enoyl-ACP  (cytosol)

115. 12-methyl-trans-tetra-dec-2-enoyl-ACP:NAD+ oxidoreductase (A-specific), EC 1.3.1.0
   NADH + H+ + 12-methyl-trans-tetra-dec-2-enoyl-ACP -> NAD + 12-methyl-tetra-decanoyl-ACP  (cytosol)

116. 12-methyl-tetra-decanoyl-ACP:malonyl-[acyl-carrier-protein] C-acyltransferase (decarboxylating), EC 2.3.1.0
   Malonyl-acyl-carrierprotein- + 12-methyl-tetra-decanoyl-ACP -> CO2 + ACP + 14-methyl-3-oxo-hexa-decanoyl-ACP  (cytosol)
   Genes: AVT04_RS02910 and AVT04_RS02935

117. 14-methyl-3-oxo-hexa-decanoyl-ACP:NADP+ oxidoreductase, EC 1.1.1.0
   NADPH + H+ + 14-methyl-3-oxo-hexa-decanoyl-ACP <-> NADP + 14-methyl-3-hydroxy-hexa-decanoyl-ACP  (cytosol)
   Genes: AVT04_RS02915

118. 14-methyl-3-hydroxy-hexa-decanoyl-ACP hydro-lyase, EC 4.2.1.0
   14-methyl-3-hydroxy-hexa-decanoyl-ACP -> H2O + 14-methyl-trans-hexa-dec-2-enoyl-ACP  (cytosol)

119. 14-methyl-trans-hexa-dec-2-enoyl-ACP:NAD+ oxidoreductase (A-specific), EC 1.3.1.0
   NADH + H+ + 14-methyl-trans-hexa-dec-2-enoyl-ACP -> NAD + 14-methyl-hexa-decanoyl-ACP  (cytosol)

120. DNA replication
   -> DNA replication  (cytosol)
   Genes: AVT04_RS01335 and AVT04_RS08395 and AVT04_RS04995 and AVT04_RS08980 and AVT04_RS01985 and AVT04_RS02450 and AVT04_RS08470 and AVT04_RS07560 and AVT04_RS08855 and AVT04_RS03515 and AVT04_RS07245 and AVT04_RS00595 and AVT04_RS08795 and AVT04_RS01990 and AVT04_RS00240 and AVT04_RS03280 and AVT04_RS03510 and AVT04_RS06310 and AVT04_RS04990 and AVT04_RS07405 and AVT04_RS07805

121. aminopeptidase, EC 3.4.13.18
   H2O + gly-asp-L <-> Glycine + L-Aspartate  (cytosol)
   Genes: AVT04_RS07230 or AVT04_RS06365

122. Gly-Phe aminopeptidase, EC 3.4.11.2
   H2O + Gly-Phe <-> Glycine + L-Phenylalanine  (cytosol)
   Genes: AVT04_RS07230 or AVT04_RS06365

123. aminopeptidase, EC 3.4.13.18
   H2O + L-alanylglycine <-> Glycine + L-Alanine  (cytosol)
   Genes: AVT04_RS07230 or AVT04_RS06365

124. Gly-Try aminopeptidase, EC 3.4.11.2
   H2O + Gly-Tyr <-> Glycine + L-Tyrosine  (cytosol)
   Genes: AVT04_RS07230 or AVT04_RS06365

125. aminopeptidase, EC 3.4.13.18
   H2O + Gly-Gln <-> Glycine + L-Glutamine  (cytosol)
   Genes: AVT04_RS07230 or AVT04_RS06365

126. Gly-Cys aminopeptidase, EC 3.4.11.2
   H2O + Gly-Cys <-> Glycine + L-Cysteine  (cytosol)
   Genes: AVT04_RS07230 or AVT04_RS06365

127. methionyl aminopeptidase
   H2O + gly-glu-L <-> L-Glutamate + Glycine  (cytosol)
   Genes: AVT04_RS07230 or AVT04_RS06365

128. 10-Formyltetrahydrofolate:L-glutamate ligase (ADP-forming), EC 6.3.2.12, 6.3.2.17
   ATP + L-Glutamate + 10-Formyltetrahydrofolate -> ADP + Phosphate + H+ + 10-Formyl-THF-L-glutamate  (cytosol)
   Genes: AVT04_RS07285 and AVT04_RS02835

129. methionyl aminopeptidase
   H2O + ala-L-glu-L <-> L-Glutamate + L-Alanine  (cytosol)
   Genes: AVT04_RS07230 or AVT04_RS06365

130. 4-Hydroxy-L-glutamate:2-oxoglutarate aminotransferase, EC 2.6.1.23
   2-Oxoglutarate + 4-Hydroxy-L-glutamate <-> L-Glutamate + 4-Hydroxy-2-oxoglutarate  (cytosol)
   Genes: AVT04_RS07540 and AVT04_RS00945

131. methionyl aminopeptidase
   H2O + ala-L-Thr-L <-> L-Alanine + L-Threonine  (cytosol)
   Genes: AVT04_RS07230 or AVT04_RS06365

132. aminopeptidase, EC 3.4.13.18
   H2O + Ala-Gln <-> L-Alanine + L-Glutamine  (cytosol)
   Genes: AVT04_RS07230 or AVT04_RS06365

133. aminopeptidase, EC 3.4.13.18
   H2O + ala-L-asp-L <-> L-Alanine + L-Aspartate  (cytosol)
   Genes: AVT04_RS07230 or AVT04_RS06365

134. aminopeptidase, EC 3.4.13.18
   H2O + Ala-His <-> L-Alanine + L-Histidine  (cytosol)
   Genes: AVT04_RS07230 or AVT04_RS06365

135. methionyl aminopeptidase
   H2O + H+ + met-L-ala-L <-> L-Alanine + L-Methionine  (cytosol)
   Genes: AVT04_RS07230 or AVT04_RS06365

136. aminopeptidase, EC 3.4.13.18
   H2O + Gly-Met <-> Glycine + L-Methionine  (cytosol)
   Genes: AVT04_RS07230 or AVT04_RS06365

137. Gly-Leu aminopeptidase, EC 3.4.11.2
   H2O + Gly-Leu <-> Glycine + L-Leucine  (cytosol)
   Genes: AVT04_RS07230 or AVT04_RS06365

138. methionyl aminopeptidase
   H2O + gly-asn-L <-> Glycine + L-Asparagine  (cytosol)
   Genes: AVT04_RS07230 or AVT04_RS06365

139. myristoyl-lipoteichoic acid synthesis (n=24), unlinked, D-alanine substituted
   24 ATP + 24 D-Alanine + Myristoyllipoteichoic acid (n=24), linked, unsubstituted -> 24 PPi + 24 AMP + 50 H+ + Myristoyllipoteichoic acid (n=24), linked, D-alanine substituted  (cytosol)
   Genes: AVT04_RS01125

140. 4-methyl-pentanoyl-ACP:malonyl-[acyl-carrier-protein] C-acyltransferase (decarboxylating), EC 2.3.1.0
   Malonyl-acyl-carrierprotein- + 4-methyl-pentanoyl-ACP -> CO2 + ACP + 6-methyl-3-oxo-heptanoyl-ACP  (cytosol)
   Genes: AVT04_RS02910 and AVT04_RS02935

141. 6-methyl-3-oxo-heptanoyl-ACP:NADP+ oxidoreductase, EC 1.1.1.0
   NADPH + H+ + 6-methyl-3-oxo-heptanoyl-ACP <-> NADP + 6-methyl-3-hydroxy-heptanoyl-ACP  (cytosol)
   Genes: AVT04_RS02915

142. 2-Acetolactate carboxy-lyase, EC 4.1.1.5
   H+ + ALCTT -> CO2 + ACTN  (cytosol)
   Genes: AVT04_RS00490

143. NAD kinase (dTTP), EC 2.7.1.23
   NAD + TTP <-> NADP + H+ + dTDP  (cytosol)
   Genes: AVT04_RS07690

144. palmitoyl-lipoteichoic acid synthesis (n=24), linked, N-acetylglucosamine substituted, EC 2.7.8.-
   24 UDP-N-acetylglucosamine + Palmitoyllipoteichoic acid (n=24), linked, unsubstituted <-> 24 UDP + Palmitoyllipoteichoic acid (n=24), linked, N-acetyl-D-glucosamine  (cytosol)
   Genes: AVT04_RS03975

145. methionyl aminopeptidase
   H2O + gly-pro-L -> Glycine + L-Proline  (cytosol)
   Genes: AVT04_RS07230 or AVT04_RS06365

146. (S)-2-methylbutanoyl-CoA:oxygen 2,3-oxidoreductase, EC 1.3.99.2
   O2 + 2 2-Methylbutyryl-CoA -> 2 H2O + 2 Tiglyl-CoA  (cytosol)
   Genes: AVT04_RS01670

147. 6-methyl-heptanoyl-ACP:malonyl-[acyl-carrier-protein] C-acyltransferase (decarboxylating), EC 2.3.1.0
   Malonyl-acyl-carrierprotein- + 6-methyl-heptanoyl-ACP -> CO2 + ACP + 8-methyl-3-oxo-nonanoyl-ACP  (cytosol)
   Genes: AVT04_RS02910 and AVT04_RS02935

148. 8-methyl-3-oxo-nonanoyl-ACP:NADP+ oxidoreductase, EC 1.1.1.0
   NADPH + H+ + 8-methyl-3-oxo-nonanoyl-ACP <-> NADP + 8-methyl-3-hydroxy-nonanoyl-ACP  (cytosol)
   Genes: AVT04_RS02915

149. anteisopentadecanoyl-lipoteichoic acid synthesis (n=24), linked, N-acetylglucosamine substituted, EC 2.7.8.-
   24 UDP-N-acetylglucosamine + Anteisopentadecanoyllipoteichoic acid (n=24), linked, unsubstituted <-> 24 UDP + Anteisopentadecanoyllipoteichoic acid (n=24), linked, N-acetyl-D-glucosamine  (cytosol)
   Genes: AVT04_RS03975

150. NCAIR synthetase and NCAIR mutase
   ATP + H2CO3 + AIR -> ADP + Phosphate + H+ + 5'-Phosphoribosyl-4-carboxy-5-aminoimidazole  (cytosol)
   Genes: AVT04_RS04705 and AVT04_RS04700

151. isopentadecanoyl-lipoteichoic acid synthesis (n=24), unlinked, D-alanine substituted
   24 ATP + 24 D-Alanine + Isopentadecanoyllipoteichoic acid (n=24), linked, unsubstituted -> 24 PPi + 24 AMP + 48 H+ + Isopentadecanoyllipoteichoic acid (n=24), linked, D-alanine substituted  (cytosol)
   Genes: AVT04_RS01125

152. Acetyl-CoA:carbon-dioxide ligase (ADP-forming), EC 6.4.1.2
   Acetyl-CoA + Carboxybiotin-carboxyl-carrier protein -> Malonyl-CoA + Holo-[carboxylase]  (cytosol)
   Genes: AVT04_RS02890 and AVT04_RS02885

153. guanylate kinase (GMP:dATP)
   H+ + dATP + GMP <-> GDP + dADP  (cytosol)
   Genes: AVT04_RS07795

154. RNA transcription
   -> RNA transcription  (cytosol)
   Genes: AVT04_RS05745 and AVT04_RS07860 and AVT04_RS09050 and AVT04_RS06010 and AVT04_RS02760 and AVT04_RS08390 and AVT04_RS09055 and AVT04_RS05740 and AVT04_RS05560 and AVT04_RS03190 and AVT04_RS07565

155. isotetradecanoyl-lipoteichoic acid synthesis (n=24), unlinked, D-alanine substituted
   24 ATP + 24 D-Alanine + Isotetradecanoyllipoteichoic acid (n=24), linked, unsubstituted -> 24 PPi + 24 AMP + 48 H+ + Isotetradecanoyllipoteichoic acid (n=24), linked, D-alanine substituted  (cytosol)
   Genes: AVT04_RS01125

156. aminopeptidase, EC 3.4.13.18
   H2O + Ala-Leu -> L-Alanine + L-Leucine  (cytosol)
   Genes: AVT04_RS07230 or AVT04_RS06365

157. Protein biosynthesis
   -> Protein biosynthesis  (cytosol)
   Genes: AVT04_RS04480 and AVT04_RS08410 and AVT04_RS05505 and AVT04_RS06880 and AVT04_RS05480 and AVT04_RS05445 and AVT04_RS02240 and AVT04_RS05460 and AVT04_RS06875 and AVT04_RS01015 and AVT04_RS08400 and AVT04_RS06140 and AVT04_RS02380 and AVT04_RS04005 and AVT04_RS01470 and AVT04_RS09475 and AVT04_RS02070 and AVT04_RS05240 and AVT04_RS05485 and AVT04_RS05255 and AVT04_RS05235 and AVT04_RS08955 and AVT04_RS05995 and AVT04_RS05565 and AVT04_RS06135 and AVT04_RS05515 and AVT04_RS03715 and AVT04_RS05500 and AVT04_RS04385 and AVT04_RS05520 and AVT04_RS05530 and AVT04_RS04390 and AVT04_RS05050 and AVT04_RS07555 and AVT04_RS06315 and AVT04_RS05470 and AVT04_RS02375 and AVT04_RS07275 and AVT04_RS03250 and AVT04_RS04680 and AVT04_RS05150 and AVT04_RS09175 and AVT04_RS06025 and AVT04_RS01235 and AVT04_RS05550 and AVT04_RS05265 and AVT04_RS09170 and AVT04_RS04430 and AVT04_RS05430 and AVT04_RS05730 and AVT04_RS06885 and AVT04_RS05510 and AVT04_RS06305 and AVT04_RS05440 and AVT04_RS00940 and AVT04_RS05525 and AVT04_RS05980 and AVT04_RS05315 and AVT04_RS02605 and AVT04_RS02515 and AVT04_RS04945 and AVT04_RS05475 and AVT04_RS05135 and AVT04_RS05555 and AVT04_RS05490 and AVT04_RS02795 and AVT04_RS05450 and AVT04_RS02245 and AVT04_RS02645 and AVT04_RS01215 and AVT04_RS05495 and AVT04_RS05435 and AVT04_RS02790 and AVT04_RS05465 and AVT04_RS07810 and AVT04_RS05455

158. 12-methyl-tridecanoyl-ACP:malonyl-[acyl-carrier-protein] C-acyltransferase (decarboxylating), EC 2.3.1.0
   Malonyl-acyl-carrierprotein- + 12-methyl-tridecanoyl-ACP -> CO2 + ACP + 14-methyl-3-oxo-pentadecanoyl-ACP  (cytosol)
   Genes: AVT04_RS02910 and AVT04_RS02935

159. 14-methyl-3-oxo-pentadecanoyl-ACP:NADP+ oxidoreductase, EC 1.1.1.0
   NADPH + H+ + 14-methyl-3-oxo-pentadecanoyl-ACP <-> NADP + 14-methyl-3-hydroxy-pentadecanoyl-ACP  (cytosol)
   Genes: AVT04_RS02915

160. palmitoyl-lipoteichoic acid synthesis (n=24), unlinked, D-alanine substituted
   24 ATP + 24 D-Alanine + Palmitoyllipoteichoic acid (n=24), linked, unsubstituted -> 24 PPi + 24 AMP + 48 H+ + Palmitoyllipoteichoic acid (n=24), linked, D-alanine substituted  (cytosol)
   Genes: AVT04_RS01125

161. isohexadecanoyl-lipoteichoic acid synthesis (n=24), unlinked, D-alanine substituted
   24 ATP + 24 D-Alanine + Isohexadecanoyllipoteichoic acid (n=24), linked, unsubstituted -> 24 PPi + 24 AMP + 48 H+ + Isohexadecanoyllipoteichoic acid (n=24), linked, D-alanine substituted  (cytosol)
   Genes: AVT04_RS01125

162. NADH:hydrogen-peroxide oxidoreductase, EC 1.11.1.1
   NADH + H2O2 + H+ -> 2 H2O + NAD  (cytosol)
   Genes: AVT04_RS08460

163. ATP:D-fructose 6-phosphotransferase, EC 2.7.1.1, 2.7.1.4
   ATP + D-Fructose <-> ADP + H+ + D-fructose-6-phosphate  (cytosol)
   Genes: AVT04_RS06405

164. D-mannose-6-phosphate aldose-ketose-isomerase, EC 5.3.1.8
   D-mannose-6-phosphate <-> D-fructose-6-phosphate  (cytosol)
   Genes: AVT04_RS08095 and AVT04_RS06410 and AVT04_RS08100

165. D-glucose-6-phosphate aldose-ketose-isomerase, EC 5.3.1.9
   D-glucose-6-phosphate <-> D-fructose-6-phosphate  (cytosol)
   Genes: AVT04_RS03835

166. 2-Acetolactate methylmutase, EC 5.4.99.3
   ALCTT <-> 2-Oxo-3-hydroxyisovalerate  (cytosol)
   Genes: AVT04_RS05725

167. 3-Oxooctodecanoyl-ACP:malonyl-[acyl-carrier-protein] C-acyltransferase (decarboxylating), EC 2.3.1.0
   hexadecanoyl-acp + Malonyl-acyl-carrierprotein- -> CO2 + ACP + 3-Oxooctodecanoyl-ACP  (cytosol)
   Genes: AVT04_RS02910 and AVT04_RS02935

168. 3-Hydroxyoctodecanoyl-ACP:NADP+ oxidoreductase, EC 1.1.1.0
   NADPH + H+ + 3-Oxooctodecanoyl-ACP <-> NADP + 3-Hydroxyoctodecanoyl-ACP  (cytosol)
   Genes: AVT04_RS02915

169. isopentadecanoyl-lipoteichoic acid synthesis (n=24), linked, N-acetylglucosamine substituted, EC 2.7.8.-
   24 UDP-N-acetylglucosamine + Isopentadecanoyllipoteichoic acid (n=24), linked, unsubstituted <-> 24 UDP + Isopentadecanoyllipoteichoic acid (n=24), linked, N-acetyl-D-glucosamine  (cytosol)
   Genes: AVT04_RS03975

170. rxn04132
   H2O + 5-Hydroxyisourate -> CO2 + H+ + (R)-Allantoin  (cytosol)

171. anteisopentadecanoyl-lipoteichoic acid synthesis (n=24), unlinked, D-alanine substituted
   24 ATP + 24 D-Alanine + Anteisopentadecanoyllipoteichoic acid (n=24), linked, unsubstituted -> 24 PPi + 24 AMP + 47 H+ + Anteisopentadecanoyllipoteichoic acid (n=24), linked, D-alanine substituted  (cytosol)
   Genes: AVT04_RS01125

172. glycerol-3-phosphate: acyl-coa acyltransferase (16:0), EC 2.3.1.15
   H+ + Glycerol-3-phosphate + Palmitoyl-CoA -> CoA + 1-hexadecanoyl-sn-glycerol 3-phosphate  (cytosol)
   Genes: AVT04_RS04765 and AVT04_RS01995

173. palmitoyl-1-acylglycerol-3-phosphate O-acyltransferase, EC 2.3.1.51
   Palmitoyl-CoA + 1-hexadecanoyl-sn-glycerol 3-phosphate -> CoA + 1,2-dihexadecanoyl-sn-glycerol 3-phosphate  (cytosol)
   Genes: AVT04_RS07200

174. Dihydrolipoamide:NAD+ oxidoreductase, EC 1.8.1.4
   NAD + Dihydrolipoamide <-> NADH + H+ + Lipoamide  (cytosol)
   Genes: AVT04_RS09450 or AVT04_RS02145

175. isohexadecanoyl-lipoteichoic acid synthesis (n=24), linked, N-acetylglucosamine substituted, EC 2.7.8.-
   24 UDP-N-acetylglucosamine + Isohexadecanoyllipoteichoic acid (n=24), linked, unsubstituted <-> 24 UDP + Isohexadecanoyllipoteichoic acid (n=24), linked, N-acetyl-D-glucosamine  (cytosol)
   Genes: AVT04_RS03975

176. 6-phospho-beta-D-glucosyl-(1->4)-D-glucose 6-phosphoglucohydrolase, EC 3.2.1.86
   H2O + cellobiose 6-phoshate -> D-Glucose + D-glucose-6-phosphate  (cytosol)
   Genes: AVT04_RS09360 and AVT04_RS09365 and AVT04_RS09355 and AVT04_RS09370

177. 1,4-alpha-glucan-branching enzyme
   Phosphate + Glycogen <-> Glucose-1-phosphate + glycogen(n-1)  (cytosol)
   Genes: AVT04_RS00120

178. rxn04133
   H2O + 5-Hydroxyisourate -> CO2 + H+ + Allantoin  (cytosol)

179. Acetamide amidohydrolase, EC 3.5.1.4
   H2O + Acetamide -> NH3 + Acetate  (cytosol)
   Genes: AVT04_RS02585

180. 8-methyl-nonanoyl-ACP:malonyl-[acyl-carrier-protein] C-acyltransferase (decarboxylating), EC 2.3.1.0
   Malonyl-acyl-carrierprotein- + 8-methyl-nonanoyl-ACP -> CO2 + ACP + 10-methyl-3-oxo-undecanoyl-ACP  (cytosol)
   Genes: AVT04_RS02910 and AVT04_RS02935

181. 10-methyl-3-oxo-undecanoyl-ACP:NADP+ oxidoreductase, EC 1.1.1.0
   NADPH + H+ + 10-methyl-3-oxo-undecanoyl-ACP <-> NADP + 10-methyl-3-hydroxy-undecanoyl-ACP  (cytosol)
   Genes: AVT04_RS02915

182. myristoyl-lipoteichoic acid synthesis (n=24), linked, N-acetylglucosamine substituted, EC 2.7.8.-
   24 UDP-N-acetylglucosamine + Myristoyllipoteichoic acid (n=24), linked, unsubstituted <-> 24 UDP + Myristoyllipoteichoic acid (n=24), linked, N-acetyl-D-glucosamine  (cytosol)
   Genes: AVT04_RS03975

183. Cystathionine L-homocysteine-lyase (deaminating), EC 4.4.1.8
   H2O + Cystathionine -> NH3 + Pyruvate + Homocysteine  (cytosol)
   Genes: AVT04_RS08705

184. 2-Acetolactate pyruvate-lyase (carboxylating), EC 2.2.1.6
   TPP + ALCTT <-> Pyruvate + 2-Hydroxyethyl-ThPP  (cytosol)
   Genes: (AVT04_RS05720 and AVT04_RS05715) or AVT04_RS00495

185. (S)-2-Aceto-2-hydroxybutanoate pyruvate-lyase (carboxylating), EC 2.2.1.6
   2-Oxobutyrate + 2-Hydroxyethyl-ThPP <-> TPP + 2-Aceto-2-hydroxybutanoate  (cytosol)
   Genes: AVT04_RS05720 and AVT04_RS05715

186. 2-Methylpropanoyl-CoA:oxygen 2,3-oxidoreductase, EC 1.3.99.2
   O2 + 2 Isobutyryl-CoA -> 2 H2O + 2 Methacrylyl-CoA  (cytosol)
   Genes: AVT04_RS01670

187. isotetradecanoyl-lipoteichoic acid synthesis (n=24), linked, N-acetylglucosamine substituted, EC 2.7.8.-
   24 UDP-N-acetylglucosamine + Isotetradecanoyllipoteichoic acid (n=24), linked, unsubstituted <-> 24 UDP + Isotetradecanoyllipoteichoic acid (n=24), linked, N-acetyl-D-glucosamine  (cytosol)
   Genes: AVT04_RS03975

188. 10-methyl-undecanoyl-ACP:malonyl-[acyl-carrier-protein] C-acyltransferase (decarboxylating), EC 2.3.1.0
   Malonyl-acyl-carrierprotein- + 10-methyl-undecanoyl-ACP -> CO2 + ACP + 12-methyl-3-oxo-tridecanoyl-ACP  (cytosol)
   Genes: AVT04_RS02910 and AVT04_RS02935

189. 12-methyl-3-oxo-tridecanoyl-ACP:NADP+ oxidoreductase, EC 1.1.1.0
   NADPH + H+ + 12-methyl-3-oxo-tridecanoyl-ACP <-> NADP + 12-methyl-3-hydroxy-tridecanoyl-ACP  (cytosol)
   Genes: AVT04_RS02915

190. rxn00050, EC 1.14.13.-
   2 Hydantoin-propionate -> O2 + 2 H+ + 2 4-Imidazolone-5-propanoate  (cytosol)

191. CDP-glycerol:poly(glycerophosphate) glycerophosphotransferase, EC 2.7.8.12
   45 CDPglycerol + N-Acetyl-beta-D-mannosaminyl-1,4-N-acetyl-D- glucosaminyldiphosphoundecaprenol -> 45 CMP + 45 H+ + Prenol-45n teichoic acid  (cytosol)

192. D-alanine-poly(phosphoribitol) ligase, EC 6.1.1.13
   45 ATP + 45 D-Alanine + Prenol-45n teichoic acid -> 45 PPi + 45 AMP + 90 H+ + Prenol-45n teichoic acid-alanine substituted  (cytosol)
   Genes: AVT04_RS01140 and AVT04_RS01135 and AVT04_RS01125 and AVT04_RS01130

193. Poly(glycerol-phosphate) alpha-glucosyltransferase, EC 2.4.1.52
   45 UDP-glucose + Prenol-45n teichoic acid -> 45 UDP + Prenol-45n teichoic acid-glucose substituted  (cytosol)

194. menaquinone biosynthesis protein-related, EC 2.5.1.64, 4.1.1.71, 4.1.3.-
   2-Oxoglutarate + H+ + Isochorismate -> CO2 + Pyruvate + SHCHC  (cytosol)

195. 2-octaprenyl-6-methoxyphenol hydroxylase
   O2 + 2-Octaprenyl-6-methoxyphenol -> H2O + 2-Octaprenyl-6-methoxy-1,4-benzoquinone  (cytosol)

196. 2-octaprenylphenol hydroxylase
   O2 + 2 2-Octaprenylphenol -> 2 2-Octaprenyl-6-hydroxyphenol  (cytosol)

197. stearoyl-UDP-glucosyltransferase (monoglucosyl)
   UDP-glucose + 1,2-Diacyl-sn-glycerol dioctadecanoyl -> UDP + Monoglucosyl-1,2 distearoylglycerol  (cytosol)

198. stearoyl-UDP-glucosyltransferase (diglucosyl)
   UDP-glucose + Monoglucosyl-1,2 distearoylglycerol -> UDP + Diglucosyl-1,2 distearoylglycerol  (cytosol)

199. stearoyl-lipoteichoic acid synthesis (n=24), linked, unsubstituted, EC 2.7.8.12
   24 CDPglycerol + Diglucosyl-1,2 distearoylglycerol -> 24 CMP + 24 H+ + Stearoyllipoteichoic acid (n=24), linked, unsubstituted  (cytosol)

200. stearoyl-lipoteichoic acid synthesis (n=24), linked, N-acetylglucosamine substituted, EC 2.7.8.-
   24 UDP-N-acetylglucosamine + Stearoyllipoteichoic acid (n=24), linked, unsubstituted <-> 24 UDP + Stearoyllipoteichoic acid (n=24), linked, N-acetyl-D-glucosamine  (cytosol)
   Genes: AVT04_RS03975

201. stearoyl-lipoteichoic acid synthesis (n=24), unlinked, D-alanine substituted
   24 ATP + 24 D-Alanine + Stearoyllipoteichoic acid (n=24), linked, unsubstituted -> 24 PPi + 24 AMP + 48 H+ + Stearoyllipoteichoic acid (n=24), linked, D-alanine substituted  (cytosol)
   Genes: AVT04_RS01125

202. stearoyl-lipoteichoic acid synthesis (n=24), linked, glucose substituted, EC 2.4.1.52
   24 UDP-glucose + Stearoyllipoteichoic acid (n=24), linked, unsubstituted -> 24 UDP + Stearoyllipoteichoic acid (n=24), linked, glucose substituted  (cytosol)

203. rxn12008, EC 2.5.1.-
   Isopentenyldiphosphate + all-trans-Heptaprenyl diphosphate -> PPi + H+ + Farnesylfarnesylgeraniol  (cytosol)

204. TECA4S
   H2O + 30 UDP-glucose + 30 UDP-N-acetyl-D-galactosamine -> 30 UDP + 30 H+ + 30 UMP + tcam  (cytosol)

205. Adenosine 3',5'-bisphosphate 3'-phosphohydrolase, EC 3.1.3.7
   H2O + Adenosine 3-5-bisphosphate -> Phosphate + AMP  (cytosol)

206. isoheptadecanoyl-UDP-glucosyltransferase (monoglucosyl)
   UDP-glucose + 1,2-Diisoheptadecanoyl-sn-glycerol -> UDP + Monoglucosyl-1,2 diisoheptadecanoylglycerol  (cytosol)

207. isoheptadecanoyl-UDP-glucosyltransferase (diglucosyl)
   UDP-glucose + Monoglucosyl-1,2 diisoheptadecanoylglycerol -> UDP + Diglucosyl-1,2 diisoheptadecanoylglycerol  (cytosol)

208. isoheptadecanoyl-lipoteichoic acid synthesis (n=24), linked, unsubstituted, EC 2.7.8.12
   24 CDPglycerol + Diglucosyl-1,2 diisoheptadecanoylglycerol -> 24 CMP + 24 H+ + Isoheptadecanoyllipoteichoic acid (n=24), linked, unsubstituted  (cytosol)

209. isoheptadecanoyl-lipoteichoic acid synthesis (n=24), linked, N-acetylglucosamine substituted, EC 2.7.8.-
   24 UDP-N-acetylglucosamine + Isoheptadecanoyllipoteichoic acid (n=24), linked, unsubstituted <-> 24 UDP + Isoheptadecanoyllipoteichoic acid (n=24), linked, N-acetyl-D-glucosamine  (cytosol)
   Genes: AVT04_RS03975

210. isoheptadecanoyl-lipoteichoic acid synthesis (n=24), unlinked, D-alanine substituted
   24 ATP + 24 D-Alanine + Isoheptadecanoyllipoteichoic acid (n=24), linked, unsubstituted -> 24 PPi + 24 AMP + 48 H+ + Isoheptadecanoyllipoteichoic acid (n=24), linked, D-alanine substituted  (cytosol)
   Genes: AVT04_RS01125

211. isoheptadecanoyl-lipoteichoic acid synthesis (n=24), linked, glucose substituted, EC 2.4.1.52
   24 UDP-glucose + Isoheptadecanoyllipoteichoic acid (n=24), linked, unsubstituted -> 24 UDP + Isoheptadecanoyllipoteichoic acid (n=24), linked, glucose substituted  (cytosol)

212. anteisoheptadecanoyl-UDP-glucosyltransferase (monoglucosyl)
   UDP-glucose + 1,2-Dianteisoheptadecanoyl-sn-glycerol -> UDP + Monoglucosyl-1,2 dianteisoheptadecanoylglycerol  (cytosol)

213. anteisoheptadecanoyl-UDP-glucosyltransferase (diglucosyl)
   UDP-glucose + Monoglucosyl-1,2 dianteisoheptadecanoylglycerol -> UDP + Diglucosyl-1,2 dianteisoheptadecanoylglycerol  (cytosol)

214. anteisoheptadecanoyl-lipoteichoic acid synthesis (n=24), linked, unsubstituted, EC 2.7.8.12
   24 CDPglycerol + Diglucosyl-1,2 dianteisoheptadecanoylglycerol -> 24 CMP + 24 H+ + Anteisoheptadecanoyllipoteichoic acid (n=24), linked, unsubstituted  (cytosol)

215. anteisoheptadecanoyl-lipoteichoic acid synthesis (n=24), linked, N-acetylglucosamine substituted, EC 2.7.8.-
   24 UDP-N-acetylglucosamine + Anteisoheptadecanoyllipoteichoic acid (n=24), linked, unsubstituted <-> 24 UDP + Anteisoheptadecanoyllipoteichoic acid (n=24), linked, N-acetyl-D-glucosamine  (cytosol)
   Genes: AVT04_RS03975

216. anteisoheptadecanoyl-lipoteichoic acid synthesis (n=24), unlinked, D-alanine substituted
   24 ATP + 24 D-Alanine + Anteisoheptadecanoyllipoteichoic acid (n=24), linked, unsubstituted -> 24 PPi + 24 AMP + 48 H+ + Anteisoheptadecanoyllipoteichoic acid (n=24), linked, D-alanine substituted  (cytosol)
   Genes: AVT04_RS01125

217. anteisoheptadecanoyl-lipoteichoic acid synthesis (n=24), linked, glucose substituted, EC 2.4.1.52
   24 UDP-glucose + Anteisoheptadecanoyllipoteichoic acid (n=24), linked, unsubstituted -> 24 UDP + Anteisoheptadecanoyllipoteichoic acid (n=24), linked, glucose substituted  (cytosol)

218. Methyltransferase, EC 2.1.1.-
   S-Adenosyl-L-methionine + Tetrahydropteroyltri-L-glutamate -> S-Adenosyl-homocysteine + H+ + 5-Methyltetrahydropteroyltri-L-glutamate  (cytosol)
   Genes: AVT04_RS01080 and AVT04_RS05245 and AVT04_RS05250

219. peptide-methionine:thioredoxin-disulfide S-oxidoreductase, EC 1.8.4.12
   H2O + trdox + Peptide-L-methionine <-> trdrd + Peptide-L-methionine (R)-S-oxide  (cytosol)
   Genes: AVT04_RS08165

220. hydrogen peroxide reductase (thioredoxin), EC 1.11.1.-
   H2O2 + trdrd -> 2 H2O + trdox  (cytosol)
   Genes: AVT04_RS06075

221. Spermidine synthase
   S-Adenosyl-L-methionine + Putrescine -> CO2 + 5-Methylthioadenosine + Spermidine  (cytosol)

222. S-Adenosyl-L-methionine hydrolase, EC 3.3.1.2
   H+ + 5-Methylthioadenosine + L-Homoserine -> H2O + S-Adenosyl-L-methionine  (cytosol)